Mergem of Model Exported from COBRA Toolbox translated to bigg (mergem v1.1.0) (felipeg210303/Bacillus_GEMs_Paper): Ubiquinone and other terpenoid-quinone biosynthesis
Organism: Bacillus subtilis subsp. subtilis str. 168
5 reactions and 5 genes.
The model file names no subsystems; reactions are grouped by the subsystem or pathway that their identifiers have in BiGG, VMH, KEGG or MetaCyc, so a group may be only a fragment of its pathway.

reaction | equation | compartment | EC | gene rule | PMID
NPHSr: O-Succinylbenzoyl-CoA1,4-dihydroxy-2-naphthoate-lyase | 2-Succinylbenzoyl-CoA|o-Succinylbenzoyl-CoA|Succinylbenzoyl-CoA|O-Succinylbenzoyl-CoA|2-succinylbenzoyl-CoA => CoA|Coenzyme A|CoA-SH|CoenzymeA|coA|coenzyme a + 1,4-Dihydroxy-2-naphthoate|1,4-dihydroxy-2-naphthoate|1-4-Dihydroxy-2-naphthoate | unknown or cytosol or extracellular | - | menB [BSU30800] | -
R10757: all-trans-polyprenyl-diphosphate:1,4-dihydroxy-2-naphthoate polyprenyltransferase | 1,4-Dihydroxy-2-naphthoate|1,4-dihydroxy-2-naphthoate|1-4-Dihydroxy-2-naphthoate + all-trans-Polyprenyl diphosphate; Polyisopentenylpyrophosphate; Polyisopentenyldiphosphate; trans-Polyisopentenyldiphosphate; Polyprenyl diphosphate => CO2|Carbon dioxide|co2 + Demethylmenaquinol + Pyrophosphate|Pyrophosphoric acid|Diphosphate|PPi|diphosphate|pyrophosphate | unknown or cytosol or extracellular | - | menA [BSU38490] | -
R09736: S-adenosyl-L-methione:demethylmenaquinol methyltransferase | S-Adenosyl-L-methionine|S-Adenosylmethionine|Acylcarnitine|S-adenosyl-L-methionine|AdoMet|SAM|s-adenosyl-l-methionine + Demethylmenaquinol => S-Adenosyl-L-homocysteine|S-Adenosylhomocysteine|S-adenosyl-L-homocysteine|s-adenosyl-homocysteine + Menaquinol; Reduced menaquinone; Vitamin K2 hydroquinone; Reduced vitamin K2 | unknown or cytosol or extracellular | - | menG [BSU22750] | -
R08166: 2-succinyl-6-hydroxy-2,4-cyclohexadiene-1-carboxylate synthase (EC 4.2.99.20) | 2-Succinyl-5-enolpyruvyl-6-hydroxy-3-cyclohexene-1-carboxylate => 2-Succinyl-6-hydroxy-2,4-cyclohexadiene-1-carboxylate|(1S,6R)-6-Hydroxy-2-succinylcyclohexa-2,4-diene-1-carboxylate|2-succinyl-6-hydroxy-2,4-cyclohexadiene-1-carboxylate|2-Succinyl-6-hydroxy-2-4-cyclohexadiene-1-carboxylate|(1R,6R)-6-Hydroxy-2-succinylcyclohexa-2,4-diene-1-carboxylate|(1R,6R)-2-Succinyl-6-hydroxy-2,4-cyclohexadiene-1-carboxylate|SHCHC + Pyruvate|Pyruvic acid|2-Oxopropanoate|2-Oxopropanoic acid|Pyroracemic acid|pyruvate | unknown or cytosol or extracellular | - | menH [BSU30810] | -
2S6HCC: 2-succinyl-5-enolpyruvyl-6-hydroxy-3-cyclohexene-1-carboxylic-acid synthase (EC 2.2.1.9) | 2-Oxoglutarate|Oxoglutaric acid|2-Ketoglutaric acid|alpha-Ketoglutaric acid|2-oxoglutarate + H+|h+ + Isochorismate|Isochorismic acid|isochorismate => 2-Succinyl-6-hydroxy-2,4-cyclohexadiene-1-carboxylate|(1S,6R)-6-Hydroxy-2-succinylcyclohexa-2,4-diene-1-carboxylate|2-succinyl-6-hydroxy-2,4-cyclohexadiene-1-carboxylate|2-Succinyl-6-hydroxy-2-4-cyclohexadiene-1-carboxylate|(1R,6R)-6-Hydroxy-2-succinylcyclohexa-2,4-diene-1-carboxylate|(1R,6R)-2-Succinyl-6-hydroxy-2,4-cyclohexadiene-1-carboxylate|SHCHC + CO2|Carbon dioxide|co2 + Pyruvate|Pyruvic acid|2-Oxopropanoate|2-Oxopropanoic acid|Pyroracemic acid|pyruvate | unknown or cytosol or extracellular | - | menD [BSU30820] | -

Genes: menB, menH, menD, menG, menA